Leptolyngbya_sp.O-77 (paromita98/RECONSTRUCTION-OF-GENOME-SCALE-METABOLIC-MODEL): siroheme biosynthesis
Organism: an organism or community that the file does not name
4 reactions and 3 genes.

1. S-Adenosyl-L-methionine:uroporphyrin-III C-methyltransferase (rxn02056_c0), EC 4.99.1.4
   Sirohydrochlorin + Fe2+ => 2 H+ + Siroheme  (cytosol)
   Genes: NZ_AP017367_1_4086915_4087709

2. S-Adenosyl-L-methionine:uroporphyrin-III C-methyltransferase (rxn02287_c0), EC 2.1.1.107
   2 S-Adenosyl-L-methionine + UroporphyrinogenIII <=> H+ + 2 S-Adenosyl-homocysteine + Precorrin 2  (cytosol)
   Genes: NZ_AP017367_1_1791877_1792602 or NZ_AP017367_1_276221_276928

3. S-adenosyl-L-methionine:uroporphyrinogen-III C-methyltransferase (rxn05005_c0), EC 2.1.1.107
   S-Adenosyl-L-methionine + UroporphyrinogenIII <=> H+ + S-Adenosyl-homocysteine + Precorrin 1  (cytosol)
   Genes: NZ_AP017367_1_1791877_1792602 or NZ_AP017367_1_276221_276928

4. S-adenosyl-L-methionine:precorrin-1 C-methyltransferase (rxn05006_c0), EC 2.1.1.107
   S-Adenosyl-L-methionine + Precorrin 1 <=> S-Adenosyl-homocysteine + Precorrin 2  (cytosol)
   Genes: NZ_AP017367_1_1791877_1792602 or NZ_AP017367_1_276221_276928